Ubiquinone and other terpenoid-quinone biosynthesis in Lactobacillus jensenii
Subsystem of Lactobacillus jensenii JV-V16 (Tjmoutinho/Lactobacillus), a genome-scale metabolic model of Lactobacillus jensenii. It holds 7 reactions and 1 gene.
The model file names no subsystems; reactions are grouped by the subsystem or pathway that their identifiers have in BiGG, VMH, KEGG or MetaCyc, so a group may be only a fragment of its pathway.

1. L-Tyrosine:2-oxoglutarate aminotransferase (rxn00527_c), EC 2.6.1.1, 2.6.1.5, 2.6.1.57
   2-Oxoglutarate + L-Tyrosine <-> L-Glutamate + p-hydroxyphenylpyruvate  (cytosol)
   Genes: 525329_._3_._peg_._106

2. S-adenosyl-L-methionine:3-(all-trans-octaprenyl)benzene-1,2-diol 2-O-methyltransferase (rxn03395_c), EC 2.1.1.222
   S-Adenosyl-L-methionine + 2-Octaprenyl-6-hydroxyphenol -> S-Adenosyl-homocysteine + H+ + 2-Octaprenyl-6-methoxyphenol  (cytosol)

3. all-trans-octaprenyl-diphosphate:4-hydroxybenzoate 3-octaprenyltransferase (rxn03893_c), EC 2.5.1.-, 2.5.1.39
   4-Hydroxybenzoate + Farnesylfarnesylgeraniol -> PPi + H+ + 3-Octaprenyl-4-hydroxybenzoate  (cytosol)

4. 3-octaprenyl-4-hydroxybenzoate carboxy-lyase (rxn03393_c), EC 4.1.1.-
   H+ + 3-Octaprenyl-4-hydroxybenzoate -> CO2 + 2-Octaprenylphenol  (cytosol)

5. rxn03397_c, EC 2.1.1.201
   S-Adenosyl-L-methionine + 2-Octaprenyl-6-methoxy-1,4-benzoquinone -> S-Adenosyl-homocysteine + H+ + 2-Octaprenyl-3-methyl-6-methoxy-1,4-benzoquinone  (cytosol)

6. 2-Octaprenyl-3-methyl-6-methoxy-1,4-benzoquinone ,NADPH2:oxygen oxidoreductase (rxn04139_c), EC 1.14.13.-
   NADPH + O2 + H+ + 2-Octaprenyl-3-methyl-6-methoxy-1,4-benzoquinone -> H2O + NADP + 2-Octaprenyl-3-methyl-5-hydroxy-6-methoxy-1,4-benzoquinone  (cytosol)

7. 3-demethylubiquinone-9 3-o-methyltransferase (rxn11946_c), EC 2.1.1.64
   S-Adenosyl-L-methionine + 2-Octaprenyl-3-methyl-5-hydroxy-6-methoxy-1,4-benzoquinone -> S-Adenosyl-homocysteine + H+ + Ubiquinone-8  (cytosol)